A KEGG organism pathway
Organism: Helcococcus kunzii (Prokaryotes > Bacteria > other Bacillota > Helcococcus)
Derived from the reference map by orthology, which does not show that the pathway is active here.
Only part of this genome's gene assignments is listed here.

[Reactions]
* (R)-Mevalonate <=> (R)-5-Phosphomevalonate. ATP + (R)-Mevalonate <=> ADP + (R)-5-Phosphomevalonate (R02245, EC 2.7.1.36). Catalysed by mevalonate kinase: mvk (HIF96_05205).
* Isopentenyl diphosphate <=> Dimethylallyl diphosphate (R01123, EC 5.3.3.2). Catalysed by isopentenyl-diphosphate Delta-isomerase: HIF96_01265.
* Glycine <=> Ammonia. Glycine + Tetrahydrofolate + NAD+ <=> 5,10-Methylenetetrahydrofolate + Ammonia + CO2 + NADH + H+ (R01221, EC 1.4.1.27). Catalysed by dihydrolipoyl dehydrogenase: lpdA (HIF96_06570), lpdA (HIF96_09095).
* D-Fructose 6-phosphate <=> D-Mannose 6-phosphate. D-Mannose 6-phosphate <=> D-Fructose 6-phosphate (R00772, EC 5.3.1.8). Catalysed by mannose-6-phosphate isomerase: manA (HIF96_07380).
* (R)-5-Diphosphomevalonate <=> Isopentenyl diphosphate. ATP + (R)-5-Diphosphomevalonate <=> ADP + Orthophosphate + Isopentenyl diphosphate + CO2 (R01121, EC 4.1.1.33). Catalysed by diphosphomevalonate decarboxylase: mvaD (HIF96_05200).
* ADP-glucose <=> Amylose. ADP-glucose + Amylose <=> ADP + Amylose (R02421, EC 2.4.1.21). Catalysed by starch synthase: glgA (HIF96_03350).
* L-Glutamine <=> Carbamoyl phosphate. 2 ATP + L-Glutamine + HCO3- + H2O <=> 2 ADP + Orthophosphate + L-Glutamate + Carbamoyl phosphate (R00575, EC 6.3.5.5). Catalysed by carbamoyl-phosphate synthase large subunit: carB (HIF96_02500).
* O-Acetyl-L-serine + Hydrogen sulfide <=> L-Cysteine. O-Acetyl-L-serine + Hydrogen sulfide <=> L-Cysteine + Acetate (R00897, EC 2.5.1.47). Catalysed by cysteine synthase: cysK (HIF96_02010).
* Pyruvate <=> Acetyl-CoA. Pyruvate + CoA + NAD+ <=> Acetyl-CoA + CO2 + NADH + H+ (R00209, EC 1.2.1.104). Catalysed by dihydrolipoyl dehydrogenase: lpdA.
* Dimethylallyl diphosphate <=> tRNA containing 6-isopentenyladenosine. Dimethylallyl diphosphate + tRNA adenine <=> Diphosphate + tRNA containing 6-isopentenyladenosine (R01122, EC 2.5.1.75). Catalysed by tRNA dimethylallyltransferase: miaA (HIF96_03595).
* 2-Oxoglutarate <=> Succinyl-CoA. 2-Oxoglutarate + CoA + NAD+ <=> Succinyl-CoA + CO2 + NADH + H+ (R08549, EC 1.2.1.105). Catalysed by dihydrolipoyl dehydrogenase: lpdA.
* L-Serine <=> Pyruvate. L-Serine <=> Pyruvate + Ammonia (R00220, EC 4.3.1.17). Catalysed by L-serine dehydratase: sdaAA (HIF96_05530), sdaAB (HIF96_05535).
* L-Cystathionine <=> L-Homocysteine. L-Cystathionine + H2O <=> L-Homocysteine + Ammonia + Pyruvate (R01286, EC 4.4.1.13). Catalysed by cysteine-S-conjugate beta-lyase: HIF96_03265.
* 2-Phospho-D-glycerate <=> Phosphoenolpyruvate. 2-Phospho-D-glycerate <=> Phosphoenolpyruvate + H2O (R00658, EC 4.2.1.11). Catalysed by enolase 1/2/3: eno (HIF96_03215).
* Ammonia <=> L-Glutamine. L-Glutamine + H2O <=> L-Glutamate + Ammonia (R00256, EC 6.3.5.5). Catalysed by carbamoyl-phosphate synthase large subunit: carB.
* Phosphatidate <=> CDP-diacylglycerol. CTP + Phosphatidate <=> Diphosphate + CDP-diacylglycerol (R01799, EC 2.7.7.41). Catalysed by phosphatidate cytidylyltransferase: HIF96_03430.
* sn-Glycerol 3-phosphate <=> 1-Acyl-sn-glycerol 3-phosphate. Acyl phosphate + sn-Glycerol 3-phosphate <=> 1-Acyl-sn-glycerol 3-phosphate + Orthophosphate (R12241, EC 2.3.1.275). Catalysed by acyl phosphate:glycerol-3-phosphate acyltransferase: plsY (HIF96_03725).
* D-Ribulose 5-phosphate <=> D-Xylulose 5-phosphate (R01529, EC 5.1.3.1). Catalysed by ribulose-phosphate 3-epimerase: rpe (HIF96_04080), rpe (HIF96_07010).
* D-Fructose 6-phosphate <=> D-Fructose 1,6-bisphosphate. ATP + D-Fructose 6-phosphate <=> ADP + D-Fructose 1,6-bisphosphate (R00756, EC 2.7.1.11). Catalysed by 6-phosphofructokinase 1: pfkA (HIF96_01680).
* D-Fructose 1,6-bisphosphate <=> Glycerone phosphate + D-Glyceraldehyde 3-phosphate (R01068, EC 4.1.2.13). Catalysed by fructose-bisphosphate aldolase, class II: fba (HIF96_01380).
* D-Glyceraldehyde 3-phosphate <=> 3-Phospho-D-glyceroyl phosphate. D-Glyceraldehyde 3-phosphate + Orthophosphate + NAD+ <=> 3-Phospho-D-glyceroyl phosphate + NADH + H+ (R01061, EC 1.2.1.12, 1.2.1.59). Catalysed by glyceraldehyde 3-phosphate dehydrogenase (phosphorylating): gap (HIF96_03830); glyceraldehyde-3-phosphate dehydrogenase (NAD(P)+) (phosphorylating): gap (HIF96_03195).
* D-Glyceraldehyde 3-phosphate <=> 3-Phospho-D-glyceroyl phosphate. D-Glyceraldehyde 3-phosphate + Orthophosphate + NADP+ <=> 3-Phospho-D-glyceroyl phosphate + NADPH + H+ (R01063, EC 1.2.1.59). Catalysed by glyceraldehyde-3-phosphate dehydrogenase (NAD(P)+) (phosphorylating): gap.
* D-Glyceraldehyde 3-phosphate + D-Fructose 6-phosphate <=> D-Erythrose 4-phosphate + D-Xylulose 5-phosphate. D-Fructose 6-phosphate + D-Glyceraldehyde 3-phosphate <=> D-Erythrose 4-phosphate + D-Xylulose 5-phosphate (R01067, EC 2.2.1.1). Catalysed by transketolase: tkt (HIF96_08035).
* D-Glyceraldehyde 3-phosphate + Sedoheptulose 7-phosphate <=> D-Xylulose 5-phosphate + D-Ribose 5-phosphate. Sedoheptulose 7-phosphate + D-Glyceraldehyde 3-phosphate <=> D-Ribose 5-phosphate + D-Xylulose 5-phosphate (R01641, EC 2.2.1.1). Catalysed by transketolase: tkt.
* D-Ribose 5-phosphate <=> D-Ribulose 5-phosphate (R01056, EC 5.3.1.6). Catalysed by ribose 5-phosphate isomerase B: rpiB (HIF96_09215).
* D-Glyceraldehyde 3-phosphate + Sedoheptulose 7-phosphate <=> D-Erythrose 4-phosphate + D-Fructose 6-phosphate. Sedoheptulose 7-phosphate + D-Glyceraldehyde 3-phosphate <=> D-Erythrose 4-phosphate + D-Fructose 6-phosphate (R08575, EC 2.2.1.2). Catalysed by transaldolase: fsa (HIF96_08080).
* 2-Oxoadipate <=> Glutaryl-CoA. 2-Oxoadipate + CoA + NAD+ <=> Glutaryl-CoA + CO2 + NADH + H+ (R01933, EC 1.2.1.-). Catalysed by dihydrolipoyl dehydrogenase: lpdA.
* L-Arginine <=> Urea + L-Ornithine. L-Arginine + H2O <=> L-Ornithine + Urea (R00551, EC 3.5.3.1). Catalysed by arginase: rocF (HIF96_01785).
* Starch <=> D-Glucose 1-phosphate. Starch + Orthophosphate <=> Amylose + D-Glucose 1-phosphate (R02111, EC 2.4.1.1). Catalysed by glycogen phosphorylase: HIF96_01375; 4-alpha-glucanotransferase: malQ (HIF96_04890); pullulanase: pulA (HIF96_03360).
* Starch <=> Maltose + Dextrin. Starch <=> Dextrin + Maltose (R02112, EC 3.2.1.1). Catalysed by alpha-amylase: HIF96_05625.
* Maltodextrin <=> Maltose. Maltodextrin + H2O <=> Maltose (R11262, EC 3.2.1.1). Catalysed by alpha-amylase: HIF96_05625.
* Aminofructose 6-phosphate <=> Iminoerythrose 4-phosphate. Aminofructose 6-phosphate + D-Ribose 5-phosphate <=> Iminoerythrose 4-phosphate + Sedoheptulose 7-phosphate (R06590, EC 2.2.1.1). Catalysed by transketolase: tkt.
* IMP <=> 1-(5'-Phosphoribosyl)-5-formamido-4-imidazolecarboxamide. IMP + H2O <=> 1-(5'-Phosphoribosyl)-5-formamido-4-imidazolecarboxamide (R01127, EC 3.5.4.10). Catalysed by phosphoribosylaminoimidazolecarboxamide formyltransferase / IMP cyclohydrolase: purH (HIF96_02375).
* IMP <=> Xanthosine 5'-phosphate. IMP + NAD+ + H2O <=> Xanthosine 5'-phosphate + NADH + H+ (R01130, EC 1.1.1.205). Catalysed by IMP dehydrogenase: guaB (HIF96_07480).
* Xanthosine 5'-phosphate <=> Xanthine. Xanthosine 5'-phosphate + Diphosphate <=> Xanthine + 5-Phospho-alpha-D-ribose 1-diphosphate (R02142, EC 2.4.2.8). Catalysed by hypoxanthine phosphoribosyltransferase: hpt (HIF96_02545), hpt (HIF96_03020).
* Xanthosine <=> Xanthine. Xanthosine + Orthophosphate <=> Xanthine + alpha-D-Ribose 1-phosphate (R02297, EC 2.4.2.1). Catalysed by purine-nucleoside phosphorylase: deoD (HIF96_05230).
* Ethanol <=> Acetaldehyde. Ethanol + NAD+ <=> Acetaldehyde + NADH + H+ (R00754, EC 1.1.1.1). Catalysed by acetaldehyde dehydrogenase / alcohol dehydrogenase: adhE (HIF96_05905).
* 5-Phosphoribosylamine <=> 5'-Phosphoribosylglycinamide. ATP + 5-Phosphoribosylamine + Glycine <=> ADP + Orthophosphate + 5'-Phosphoribosylglycinamide (R04144, EC 6.3.4.13). Catalysed by phosphoribosylamine---glycine ligase: purD (HIF96_02380).
* 5'-Phosphoribosylglycinamide <=> 5'-Phosphoribosyl-N-formylglycinamide. 10-Formyltetrahydrofolate + 5'-Phosphoribosylglycinamide <=> Tetrahydrofolate + 5'-Phosphoribosyl-N-formylglycinamide (R04325, EC 2.1.2.2). Catalysed by phosphoribosylglycinamide formyltransferase 1: purN (HIF96_02370).
* 5'-Phosphoribosyl-N-formylglycinamide <=> 2-(Formamido)-N1-(5'-phosphoribosyl)acetamidine. ATP + 5'-Phosphoribosyl-N-formylglycinamide + L-Glutamine + H2O <=> ADP + Orthophosphate + 2-(Formamido)-N1-(5'-phosphoribosyl)acetamidine + L-Glutamate (R04463, EC 6.3.5.3). Catalysed by phosphoribosylformylglycinamidine synthase: HIF96_02355.
* 5-Carboxyamino-1-(5-phospho-D-ribosyl)imidazole <=> 1-(5-Phospho-D-ribosyl)-5-amino-4-imidazolecarboxylate (R07405, EC 5.4.99.18). Catalysed by 5-(carboxyamino)imidazole ribonucleotide mutase: purE (HIF96_02345).
* 1-(5'-Phosphoribosyl)-5-amino-4-imidazolecarboxamide <=> 1-(5'-Phosphoribosyl)-5-formamido-4-imidazolecarboxamide. 10-Formyltetrahydrofolate + 1-(5'-Phosphoribosyl)-5-amino-4-imidazolecarboxamide <=> Tetrahydrofolate + 1-(5'-Phosphoribosyl)-5-formamido-4-imidazolecarboxamide (R04560, EC 2.1.2.3). Catalysed by phosphoribosylaminoimidazolecarboxamide formyltransferase / IMP cyclohydrolase: purH.
* Links Sinigrin and Sinigrin-6-phosphate. Sinigrin + Protein N(pi)-phospho-L-histidine <=> Sinigrin-6-phosphate + Protein histidine (R13791, EC 2.7.1.-). Catalysed by beta-glucoside PTS system EIICBA component: HIF96_07000.
* Enzyme N6-(dihydrolipoyl)lysine + NAD+ <=> Enzyme N6-(lipoyl)lysine + NADH + H+ (R07618, EC 1.8.1.4). Catalysed by dihydrolipoyl dehydrogenase: lpdA.

[Other genes on the map]
* HIF96_02530: pyruvate, phosphate dikinase [K01006; EC 2.7.9.1]
* plsX (HIF96_04270): phosphate acyltransferase [K03621; EC 2.3.1.274]

This pathway is Biosynthesis of secondary metabolites - Helcococcus kunzii.
KEGG pathway hku01110
Class: Pathway map

[Modules complete in this genome]
* Cysteine biosynthesis, serine => cysteine (M00021)
